YT_bin_21_pep (JianfengLiu1/Biohydrogen_GEMs_iMeta): Purine and Pyrimidine Biosynthesis
Organism: an organism or community that the file does not name
21 reactions and 17 genes.
The model file names no subsystems; reactions are grouped by the subsystem or pathway that their identifiers have in BiGG, VMH, KEGG or MetaCyc, so a group may be only a fragment of its pathway.

- L-Aspartate + GTP + IMP => N6-(1,2-Dicarboxyethyl)-AMP + GDP + 2 H+ + Phosphate in the cytosol. Adenylosuccinate synthase (EC 6.3.4.4), no gene assigned.
- N6-(1,2-Dicarboxyethyl)-AMP <=> AMP + Fumarate in the cytosol. Adenylsuccinate lyase (EC 4.3.2.2), encoded by YT_bin_21_GM000310.
- (S)-2-[5-Amino-1-(5-phospho-D-ribosyl)imidazole-4-carboxamido]succinate <=> 5-Amino-1-(5-Phospho-D-ribosyl)imidazole-4-carboxamide + Fumarate in the cytosol. Adenylosuccinate lyase (EC 4.3.2.2), encoded by YT_bin_21_GM000310.
- 10-Formyltetrahydrofolate + 5-Amino-1-(5-Phospho-D-ribosyl)imidazole-4-carboxamide <=> 5-Formamido-1-(5-phospho-D-ribosyl)imidazole-4-carboxamide + 5,6,7,8-Tetrahydrofolate in the cytosol. Phosphoribosylaminoimidazolecarboxamide formyltransferase (EC 2.1.2.3), encoded by YT_bin_21_GM001198.
- H2O + IMP <=> 5-Formamido-1-(5-phospho-D-ribosyl)imidazole-4-carboxamide in the cytosol. IMP cyclohydrolase (EC 2.1.2.3, 3.5.4.10), encoded by YT_bin_21_GM001198.
- 10-Formyltetrahydrofolate + N1-(5-Phospho-D-ribosyl)glycinamide <=> N2-Formyl-N1-(5-phospho-D-ribosyl)glycinamide + H+ + 5,6,7,8-Tetrahydrofolate in the cytosol. Phosphoribosylglycinamide formyltransferase (EC 2.1.2.2), encoded by YT_bin_21_GM000086.
- ATP + N2-Formyl-N1-(5-phospho-D-ribosyl)glycinamide + L-Glutamine + H2O => ADP + 2-(Formamido)-N1-(5-phospho-D-ribosyl)acetamidine + L-Glutamate + 2 H+ + Phosphate in the cytosol. Phosphoribosylformylglycinamidine synthase (EC 6.3.5.3), encoded by YT_bin_21_GM000375.
- ATP + 2-(Formamido)-N1-(5-phospho-D-ribosyl)acetamidine => ADP + 5-amino-1-(5-phospho-D-ribosyl)imidazole + H+ + Phosphate in the cytosol. Phosphoribosylaminoimidazole synthase (EC 6.3.3.1), encoded by YT_bin_21_GM000672.
- (S)-Dihydroorotate + Fumarate => Orotate + Succinate in the cytosol. Fumarate dependent DHORD (EC 1.3.98.1), no gene assigned.
- Orotidine 5'-phosphate + Diphosphate <=> Orotate + 5-Phospho-alpha-D-ribose 1-diphosphate in the cytosol. Orotate phosphoribosyltransferase (EC 2.4.2.10), encoded by YT_bin_21_GM001278.
- L-Glutamine + H2O + 5-Phospho-alpha-D-ribose 1-diphosphate => L-Glutamate + Diphosphate + 5-Phospho-beta-D-ribosylamine in the cytosol. Glutamine phosphoribosyldiphosphate amidotransferase (EC 2.4.2.14), encoded by YT_bin_21_GM001214.
- L-Aspartate + Carbamoyl phosphate => N-Carbamoyl-L-aspartate + H+ + Phosphate in the cytosol. Aspartate carbamoyltransferase (EC 2.1.3.2), encoded by YT_bin_21_GM000104.
- (S)-Dihydroorotate + H2O <=> N-Carbamoyl-L-aspartate + H+ in the cytosol. Dihydroorotase (EC 3.5.2.3), encoded by YT_bin_21_GM000105.
- ATP + L-Glutamine + H2O + UTP => ADP + CTP + L-Glutamate + 2 H+ + Phosphate in the cytosol. CTP synthase (glutamine) (EC 6.3.4.2), encoded by YT_bin_21_GM000948.
- ATP + Formate + N1-(5-Phospho-D-ribosyl)glycinamide => ADP + N2-Formyl-N1-(5-phospho-D-ribosyl)glycinamide + H+ + Phosphate in the cytosol. GAR transformylase-T (EC 2.1.2.-), encoded by YT_bin_21_GM000086.
- H2O + IMP + NAD+ => H+ + NADH + Xanthosine 5'-phosphate in the cytosol. IMP dehydrogenase (EC 1.1.1.205), encoded by YT_bin_21_GM001008.
- ATP + Ammonium + Xanthosine 5'-phosphate => AMP + GMP + 2 H+ + Diphosphate in the cytosol. GMP synthase (EC 6.3.5.2), encoded by YT_bin_21_GM000974.
- ATP + L-Glutamine + H2O + Xanthosine 5'-phosphate => AMP + L-Glutamate + GMP + 2 H+ + Diphosphate in the cytosol. GMP synthase (EC 6.3.5.2), encoded by YT_bin_21_GM000974.
- H+ + Orotidine 5'-phosphate => CO2 + UMP in the cytosol. Orotidine-5'-phosphate decarboxylase (EC 4.1.1.23), encoded by YT_bin_21_GM000458.
- 5-amino-1-(5-phospho-D-ribosyl)imidazole-4-carboxylate + L-Aspartate + ATP => (S)-2-[5-Amino-1-(5-phospho-D-ribosyl)imidazole-4-carboxamido]succinate + ADP + H+ + Phosphate in the cytosol. Phosphoribosylaminoimidazolesuccinocarboxamide synthase (EC 6.3.2.6), encoded by YT_bin_21_GM000965.
- Alpha-D-Ribose 5-phosphate + Uracil <=> H2O + Pseudouridine 5 phosphate in the cytosol. YUMP synthetase, encoded by YT_bin_21_GM000135 or YT_bin_21_GM000798 or YT_bin_21_GM001280.

Genes: YT_bin_21_GM000310, YT_bin_21_GM001198, YT_bin_21_GM000104, YT_bin_21_GM000948, YT_bin_21_GM000105, YT_bin_21_GM000086, YT_bin_21_GM001214, YT_bin_21_GM000974, YT_bin_21_GM001008, YT_bin_21_GM000458, YT_bin_21_GM001278, YT_bin_21_GM000672, YT_bin_21_GM000965, YT_bin_21_GM000375, YT_bin_21_GM000135, YT_bin_21_GM000798, YT_bin_21_GM001280